A KEGG organism pathway
Organism: Bifidobacterium dentium JCM 1195 = DSM 20436 (Prokaryotes > Bacteria > Actinomycetota > Bifidobacterium)
The steps and any description are KEGG's general ones. This genome's genes are matched to them by orthology.

Reactions:
* Phenylpyruvate <=> L-Phenylalanine. L-Phenylalanine + 2-Oxoglutarate <=> Phenylpyruvate + L-Glutamate (R00694, EC 2.6.1.1, 2.6.1.9). Catalysed by aspartate aminotransferase: BBDE_0333; histidinol-phosphate aminotransferase: BBDE_1503; aspartate aminotransferase: BBDE_0281.
* 2-Phenylacetamide => Phenylacetic acid. 2-Phenylacetamide + H2O <=> Phenylacetic acid + Ammonia (R02540, EC 3.5.1.4). Catalysed by amidase: BBDE_2109.

The pathway described above: Phenylalanine metabolism - Bifidobacterium dentium JCM 1195 = DSM 20436
KEGG pathway bdn00360
Class: Metabolism > Amino acid metabolism
